Pentose and Glucuronate Interconversions in Mus musculus
Subsystem of Mus musculus (cnapy-org/metabolic-pathway-maps), a genome-scale metabolic model of Mus musculus. It holds 12 reactions and 5 genes.

1. Arabinose reductase, EC 1.1.1.2, 1.1.1.21
   L-Arabinose + H+ + NADPH -> L Arabinitol C5H12O5 + NADP+  (cytosol)
   Genes: Akr1a1 or Akr1a1 or Akr7a5 or Akr1b1

2. L-arabinitol 4-dehydrogenase, EC 1.1.1.12
   L Arabinitol C5H12O5 + NAD+ <-> H+ + NADH + L-Xylulose  (cytosol)

3. Dehydro-L-gulonate decarboxylase, EC 4.1.1.34
   3-Dehydro-L-gulonate + H+ <-> CO2 + L-Xylulose  (cytosol)

4. Xylulose reductase, EC 1.1.1.10
   H+ + NADPH + L-Xylulose <-> NADP+ + Xylitol C5H12O5  (cytosol)
   Genes: Dcxr

5. Xylitol dehydrogenase  D xyulose forming, EC 1.1.1.14, 1.1.1.9
   NAD+ + Xylitol C5H12O5 <-> H+ + NADH + D-Xylulose  (cytosol)

6. Xylulokinase, EC 2.7.1.17
   ATP + D-Xylulose -> ADP + H+ + D-Xylulose 5-phosphate  (cytosol)
   Genes: Xylb

7. L-gulonate 3-dehydrogenase, EC 1.1.1.45
   L-gulonate + NAD+ <-> 3-Dehydro-L-gulonate + H+ + NADH  (cytosol)

8. Gulonate dehydrogenase, endoplasmic reticulum, EC 1.1.1.19, 1.1.1.2
   D-Glucuronate + H+ + NADPH <-> L-gulonate + NADP+  (endoplasmic reticulum)

9. RBK Dr, EC 2.7.1.16, 2.7.1.47
   ATP + D-Ribulose -> ADP + H+ + D-Ribulose 5-phosphate  (cytosol)

10. UDPglucuronate uridine-monophosphohydrolase
   H2O + UDP-D-glucuronate -> D-Glucuronate 1-phosphate + 2 H+ + UMP  (cytosol)

11. Glucuronate 1-phosphate phosphatase
   D-Glucuronate 1-phosphate + H2O -> D-Glucuronate + Phosphate  (cytosol)

12. UDP-glucuronate glucuronohydrolase, EC 2.4.1.17, 3.2.1
   H2O + UDP-D-glucuronate -> D-Glucuronate + H+ + UDP  (cytosol)